BiGGr 562_58460: Lipopolysaccharide Biosynthesis / Recycling
Organism: Escherichia coli (genome 562.58460)
22 reactions and 23 genes.
The model file names no subsystems; reactions are grouped by the subsystem or pathway that their identifiers have in BiGG, VMH, KEGG or MetaCyc, so a group may be only a fragment of its pathway.

reaction | equation | compartment | EC | gene rule | PMID
Tetraacyldisaccharide 4'kinase | ATP(4-) + 2,3,2',3'-tetrakis(3-hydroxytetradecanoyl)-alpha-D-glucosaminyl-1,6-beta-D-glucosamine 1-phosphate(2-) => ADP(3-) + hydron + lipid IVA(4-) | cytosol | 2.7.1.130 | OEPKEBMM_02800 | -
D-glycero-D-manno-hepose 1-phosphate adenyltransferase | ATP(4-) + D-glycero-beta-D-manno-heptose 1-phosphate(2-) + hydron => ADP-D-glycero-beta-D-manno-heptose(2-) + diphosphate(3-) | cytosol | 2.7.7.70 | OEPKEBMM_00672 | -
ADP-D-glycero-D-manno-heptose epimerase | ADP-D-glycero-beta-D-manno-heptose(2-) => ADP-L-glycero-beta-D-manno-heptose(2-) | cytosol | 5.1.3.20 | OEPKEBMM_00092 | -
heptosyltransferase I (LPS core synthesis) | ADP-L-glycero-beta-D-manno-heptose(2-) + (Kdo)2-lipid A(6-) (E. coli) => ADP(3-) + hydron + heptosyl-(KDO)2-lipid A(6-) | cytosol | 2.4 | OEPKEBMM_00090 | -
3-deoxy-D-manno-octulosonic acid transferase | CMP-3-deoxy-beta-D-manno-octulosonate(2-) + lipid IVA(4-) => cytidine 5'-monophosphate(2-) + hydron + (KDO)-lipid IVA(5-) | cytosol | 2.4.99.12 | OEPKEBMM_00080 | -
3-deoxy-D-manno-octulosonic acid transferase | CMP-3-deoxy-beta-D-manno-octulosonate(2-) + (KDO)-lipid IVA(5-) => cytidine 5'-monophosphate(2-) + hydron + (KDO)2-lipid IVA(6-) | cytosol | 2.4.99.13 | OEPKEBMM_00080 | -
sedoheptulose 7-phosphate isomerase | sedoheptulose 7-phosphate(2-) => D-glycero-D-manno-heptose 7-phosphate(2-) | cytosol | 5.3.1.28 | OEPKEBMM_03543 | -
D-glycero-D-manno-heptose 7-phosphate kinase | ATP(4-) + D-glycero-D-manno-heptose 7-phosphate(2-) => ADP(3-) + D-glycero-beta-D-manno-heptose 1,7-bisphosphate(4-) + hydron | cytosol | - | OEPKEBMM_00672 | -
D-glycero-D-manno-heptose 1,7-bisphosphate phosphatase | D-glycero-beta-D-manno-heptose 1,7-bisphosphate(4-) + H2O => D-glycero-beta-D-manno-heptose 1-phosphate(2-) + phosphate | cytosol | - | OEPKEBMM_03567 | -
3-deoxy -D-manno-octulosonic -acid 8-phosphate synthase | aldehydo-D-arabinose 5-phosphate(2-) + H2O + phosphonatoenolpyruvate => 3-deoxy-alpha-D-manno-2-octulosonate-8-phosphate(3-) + phosphate | cytosol | 2.5.1.55 | OEPKEBMM_02510 | -
3-deoxy-manno-octulosonate-8-phosphatase | H2O + 3-deoxy-alpha-D-manno-2-octulosonate-8-phosphate(3-) => 3-deoxy-alpha-D-manno-oct-2-ulosonate + phosphate | cytosol | 3.1.3.45 | OEPKEBMM_00543 | -
3-deoxy-manno-octulosonate cytidylyltransferase | CTP(4-) + 3-deoxy-alpha-D-manno-oct-2-ulosonate => CMP-3-deoxy-beta-D-manno-octulosonate(2-) + diphosphate(3-) | cytosol | 2.7.7.38 | OEPKEBMM_02797 | -
UDP-3-O-acetylglucosamine deacetylase | H2O + UDP-3-O-[(3R)-3-hydroxytetradecanoyl]-N-acetylglucosamine(2-) => acetate + UDP-3-O-[(3R)-3-hydroxytetradecanoyl]-alpha-D-glucosamine(1-) | cytosol | 3.5.1.108 | OEPKEBMM_03667 | -
lipid A transport via ABC system (periplasm) | ATP(4-) [cytosol] + H2O [cytosol] + (Kdo)2-lipid A(6-) (E. coli) [cytosol] => ADP(3-) [cytosol] + hydron [cytosol] + (Kdo)2-lipid A(6-) (E. coli) [periplasm] + phosphate [cytosol] | several | - | OEPKEBMM_02801 | -
lipid A transport via ABC system (periplasm to extracellular) | ATP(4-) [cytosol] + H2O [cytosol] + (Kdo)2-lipid A(6-) (E. coli) [periplasm] => ADP(3-) [cytosol] + hydron [cytosol] + (Kdo)2-lipid A(6-) (E. coli) [extracellular space] + phosphate [cytosol] | several | - | OEPKEBMM_03876 and OEPKEBMM_03877 and OEPKEBMM_00542 and OEPKEBMM_00540 and OEPKEBMM_00541 and OEPKEBMM_03708 and OEPKEBMM_03116 | -
enterobacterial common antigen transferase (flippase, cytoplasm to periplasm) | alpha-D-FucNAc4-(1->4)-beta-D-ManNAcA-(1->4)-D-GlcNAc-undecaprenyl diphosphate(3-) [cytosol] => alpha-D-FucNAc4-(1->4)-beta-D-ManNAcA-(1->4)-D-GlcNAc-undecaprenyl diphosphate(3-) [periplasm] | several | - | OEPKEBMM_04367 | -
UDP-glucuronate C-4'' decarboxylase | NAD(1-) + UDP-alpha-D-glucuronate(3-) => CO2 + NADH(2-) + UDP-beta-L-threo-pentopyranos-4-ulose(2-) | cytosol | 1.1.1.305 | OEPKEBMM_01409 | -
UDP-4''-ketopentose:UDP-4-amino-4-deoxy-L-arabinose aminotransferase | L-glutamate(1-) + UDP-beta-L-threo-pentopyranos-4-ulose(2-) <=> 2-oxoglutarate(2-) + UDP-4-amino-4-deoxy-beta-L-arabinopyranose(1-) | cytosol | 2.6.1.87 | OEPKEBMM_01411 | -
UDP-L-Ara4N formyltransferase | (6R)-10-formyltetrahydrofolate(2-) + UDP-4-amino-4-deoxy-beta-L-arabinopyranose(1-) => hydron + (6S)-5,6,7,8-tetrahydrofolate(2-) + UDP-4-deoxy-4-formamido-beta-L-arabinopyranose(2-) | cytosol | 2.1.2.13 | OEPKEBMM_01409 | -
undecaprenyl phosphate transport (cytoplasm to periplasm) | ditrans,polycis-undecaprenyl phosphate(2-) [periplasm] => ditrans,polycis-undecaprenyl phosphate(2-) [cytosol] | several | - | - | -
KDO(2)-lipid IV A transport via ABC system (periplasm to extracellular) | ATP(4-) [cytosol] + H2O [cytosol] + (KDO)2-lipid IVA(6-) [periplasm] => ADP(3-) [cytosol] + hydron [cytosol] + (KDO)2-lipid IVA(6-) [extracellular space] + phosphate [cytosol] | several | - | OEPKEBMM_03876 and OEPKEBMM_03877 and OEPKEBMM_00542 and OEPKEBMM_00540 and OEPKEBMM_00541 and OEPKEBMM_03708 and OEPKEBMM_03116 | -
3-hydroxybenzoyl-CoA thioesterase | 3-hydroxybenzoyl-CoA(4-) + H2O => 3-hydroxybenzoic acid + coenzyme A(4-) | cytosol | - | OEPKEBMM_03160 | -

Genes: OEPKEBMM_00080, OEPKEBMM_02800, OEPKEBMM_02797, OEPKEBMM_03567, OEPKEBMM_03543, OEPKEBMM_00092, OEPKEBMM_00672, OEPKEBMM_02510, OEPKEBMM_00543, OEPKEBMM_03667, OEPKEBMM_02801, OEPKEBMM_04367, OEPKEBMM_01409, OEPKEBMM_01411, OEPKEBMM_00090, OEPKEBMM_03876, OEPKEBMM_03877, OEPKEBMM_00542, OEPKEBMM_00540, OEPKEBMM_00541, OEPKEBMM_03708, OEPKEBMM_03116, OEPKEBMM_03160